One subsystem of Model Exported from COBRA Toolbox (emilpaulitz/PCM), a genome-scale metabolic model of Arabidopsis thaliana: 6 reactions.

1. phytyl ester synthase, EC 2.3.1.-
   [FA0706] 16:0-acp [Hexadecanoyl-[acyl-carrier-protein]] [chloroplast] + [GL0201] DG(16:0/16:0) [chloroplastMembrane] → holo-[acyl-carrier-protein] [chloroplast] + [GL0301] TG(16:0/16:0/16:0) [plastoglobuli]

2. phytyl ester synthase, EC 2.3.1.-
   [FA0706] 18:1(9Z)-acp [Oleoyl-(acyl-carrier-protein)] [chloroplast] + [GL0201] DG(18:2(9Z,12Z)/18:2(9Z,12Z)) [chloroplastMembrane] → holo-[acyl-carrier-protein] [chloroplast] + [GL0301] TG(18:1(9Z)_18:2(9Z,12Z)_18:2(9Z,12Z)) [plastoglobuli]

3. phytyl ester synthase, EC 2.3.1.-
   [FA0706] 18:1(9Z)-acp [Oleoyl-(acyl-carrier-protein)] [chloroplast] + [GL0201] DG(16:0/16:0) [chloroplastMembrane] → holo-[acyl-carrier-protein] [chloroplast] + [GL0301] TG(16:0_16:0_18:1(9Z)) [plastoglobuli]

4. galactolipid galactosyltransferase, EC 2.4.1.184
   [GL0501] MGDG(16:1(7Z)/16:2(7Z,10Z)) + [GL0501] MGDG(18:2(9Z,12Z)_18:3(9Z,12Z,15Z)) → [GL0201] DG(18:2(9Z,12Z)_18:3(9Z,12Z,15Z)) + [GL0501] DGDG(16:1(7Z)_16:2(7Z,10Z))  (chloroplastMembrane)

5. galactolipid galactosyltransferase, EC 2.4.1.184
   [GL0501] MGDG(18:2(9Z,12Z)_18:3(9Z,12Z,15Z)) + [GL0501] MGDG(16:0/18:3(9Z,12Z,15Z)), eukaryotic → [GL0501] DGDG(18:2(9Z,12Z)_18:3(9Z,12Z,15Z)) + [GL0201] DG(16:0/18:3(9Z,12Z,15Z)), eukaryotic  (chloroplastMembrane)

6. phytyl ester synthase, EC 2.3.1.-
   [FA0706] 18:0-acp [Stearoyl-(acyl-carrier-protein)] [chloroplast] + [GL0201] DG(16:0/18:3(9Z,12Z,15Z)), eukaryotic [chloroplastMembrane] → holo-[acyl-carrier-protein] [chloroplast] + [GL0301] TG(16:0/18:3(9Z,12Z,15Z)/18:0) [plastoglobuli]

Subsystem: lipid remodeling, cold stress